Pathway: ABC transporters - Halomonas sp. MS1
KEGG pathway hams02010
Organism: Halomonas sp. MS1 (Prokaryotes > Bacteria > other Gammaproteobacteria > Halomonas)
The steps and any description are KEGG's general ones. This genome's genes are matched to them by orthology.
Only part of this genome's gene assignments is listed here.
Class: Environmental Information Processing > Membrane transport

## Interactions and regulation (reference wiring, genes placed by orthology)
  Sulfate/Thiosulfate is linked to the complex of cysT + cysP (relation type not given).
  Orthophosphate is linked to pstA (relation type not given).
  L-Glutamine is linked to NF683_07050 [glnQ] (relation type not given).
  Orthophosphoric monoester is linked to the complex of phnC + phnE + phnD (relation type not given).
  Fe3+ is linked to NF683_03310 [afuA] (relation type not given).
  Molybdate is linked to modA (relation type not given).
  S-Methyl-L-cysteine is linked to NF683_03615 [yxeO] (relation type not given).
  Lipopolysaccharide is linked to the complex of lptB + lptG + lptF (relation type not given).
  Heme is linked to the complex of ccmA + ccmB (relation type not given).
  Maltose/Maltodextrin is linked to the complex of ugpC + malG + malF + malE (relation type not given).
  Galactose oligosaccharide/Cyclomaltodextrin/Maltodextrin is linked to ugpC (relation type not given).
  Mannitol/D-Sorbitol is linked to ugpC (relation type not given).
  Urea is linked to the complex of urtE + urtD + urtC + urtB + urtA (relation type not given).
  alpha,alpha-Trehalose/Maltose is linked to ugpC (relation type not given).
  D-Glucose/D-Mannose is linked to NF683_12850 [gtsC] (relation type not given).
  sn-Glycerol 3-phosphate is linked to NF683_03770 [ugpC] (relation type not given).

## Genes
  NF683_03310: Fe(3+) ABC transporter substrate-binding protein [K02012]
  modA (NF683_02525): molybdate transport system substrate-binding protein [K02020]
  modA (NF683_05840): molybdate transport system substrate-binding protein [K02020]
  pstA (NF683_06660): phosphate transport system permease protein [K02038]
  pstA (NF683_13935): phosphate transport system permease protein [K02038]
  phnC (NF683_06140): phosphonate transport system ATP-binding protein [K02041; EC 7.3.2.2]
  phnC (NF683_09430): phosphonate transport system ATP-binding protein [K02041; EC 7.3.2.2]
  phnE (NF683_06145): phosphonate transport system permease protein [K02042]
  phnE (NF683_06150): phosphonate transport system permease protein [K02042]
  phnE (NF683_09420): phosphonate transport system permease protein [K02042]
  phnD (NF683_06135): phosphonate transport system substrate-binding protein [K02044]
  phnD (NF683_09425): phosphonate transport system substrate-binding protein [K02044]
  cysT (NF683_13620): sulfate/thiosulfate transport system permease protein [K02046]
  cysP (NF683_13625): sulfate/thiosulfate transport system substrate-binding protein [K02048]
  ccmA (NF683_11010): heme exporter protein A [K02193; EC 7.6.2.5]
  ccmB (NF683_11015): heme exporter protein B [K02194]
  ccmD (NF683_11025): heme exporter protein D [K02196]
  NF683_03770: ABC transporter ATP-binding protein [K05816; EC 7.6.2.10]
  lptB (NF683_19625): lipopolysaccharide export system ATP-binding protein [K06861; EC 7.5.2.5]
  lptF (NF683_10135): lipopolysaccharide export system permease protein [K07091]
  ftsX (NF683_09790): cell division transport system permease protein [K09811]
  ftsE (NF683_09785): cell division transport system ATP-binding protein [K09812]
  NF683_07050: amino acid ABC transporter ATP-binding protein [K10038; EC 7.4.2.1]
  malE (NF683_14555): maltose/maltodextrin transport system substrate-binding protein [K10108]
  malF (NF683_14550): maltose/maltodextrin transport system permease protein [K10109]
  malG (NF683_14545): maltose/maltodextrin transport system permease protein [K10110]
  ugpC (NF683_12575): multiple sugar transport system ATP-binding protein [K10111; EC 7.5.2.-]
  ugpC (NF683_14450): multiple sugar transport system ATP-binding protein [K10111; EC 7.5.2.-]
  ugpC (NF683_14490): multiple sugar transport system ATP-binding protein [K10111; EC 7.5.2.-]
  lptG (NF683_10140): lipopolysaccharide export system permease protein [K11720]
  urtA (NF683_05955): urea transport system substrate-binding protein [K11959]
  urtB (NF683_05950): urea transport system permease protein [K11960]
  urtC (NF683_05945): urea transport system permease protein [K11961]
  urtD (NF683_05940): urea transport system ATP-binding protein [K11962]
  urtE (NF683_05935): urea transport system ATP-binding protein [K11963]
  cydC (NF683_16415): ATP-binding cassette, subfamily C, bacterial CydC [K16012]
  cydD (NF683_16410): ATP-binding cassette, subfamily C, bacterial CydD [K16013]
  NF683_03615: amino acid ABC transporter ATP-binding protein [K16963]
  NF683_12850: carbohydrate ABC transporter permease [K17317]
